One subsystem of Path2Models BMID000000140445, a genome-scale metabolic model of Puniceispirillum marinum (strain IMCC1322): 4 reactions and 6 genes.
The model assigns no subsystems; reactions are grouped by the KEGG pathway of their KEGG reaction, so a group may be only a fragment of its pathway. Arrows are two-way because the pipeline did not curate directions.

- 2,4-Diamino-6-nitrotoluene <=> 2,4-Diamino-6-hydroxylaminotoluene in the intracellular. R08034 (EC 1.12.7.2, 1.12.99.6, 1.2.7.1, 1.2.7.4, 1.2.99.2, 2.1.1.245), encoded by SAR116_1386 or SAR116_1387 or SAR116_2163 or SAR116_2165.
- H2O + 2-hydroxylamino-4,6-dinitrotoluene + 2 NAD(+) <=> 2 H(+) + 2 NADH(2-) + 2,4,6-trinitrotoluene in the intracellular. R08042 (EC 1.-.-.-), encoded by SAR116_1218 or SAR116_2448.
- 2 H(+) + 2 NADH(2-) + 2,4,6-trinitrotoluene <=> 4-hydroxylamino-2,6-dinitrotoluene + H2O + 2 NAD(+) in the intracellular. R08017 (EC 1.-.-.-), encoded by SAR116_1218 or SAR116_2448.
- 2 H(+) + 2,4,6-trinitrotoluene + 2 NADPH <=> 4-hydroxylamino-2,6-dinitrotoluene + H2O + 2 NADP(+) in the intracellular. R08014 (EC 1.-.-.-, 1.7.1.-), encoded by SAR116_1218 or SAR116_2448.

Subsystem: Nitrotoluene degradation